EMBL GEMs Bacillus jeddahensis JCE: Valine, leucine, and isoleucine metabolism
Organism: Bacillus jeddahensis JCE
19 reactions and 19 genes.
The model file names no subsystems; reactions are grouped by the subsystem or pathway that their identifiers have in BiGG, VMH, KEGG or MetaCyc, so a group may be only a fragment of its pathway.

- H2O + (S)-3-Hydroxyisobutyryl-CoA -> CoA + H+ + 3-Hydroxy-2-methylpropanoate in the cytosol. 3-hydroxyisobutyryl-CoA hydrolase (EC 3.1.2.4), encoded by WP_040204801.1.
- H+ + 2 Pyruvate -> (S)-2-Acetolactate + CO2 in the cytosol. Acetolactate synthase (EC 2.2.1.6), encoded by WP_040206104.1 and WP_040206105.1.
- (R)-2,3-Dihydroxy-3-methylbutanoate + NADP+ <-> (S)-2-Acetolactate + H+ + NADPH in the cytosol. Ketol-acid reductoisomerase (2,3-dihydroxy-3-methylbutanoate) (EC 1.1.1.86), encoded by WP_040206102.1.
- O2 + 2 Isobutyryl-CoA -> 2 H2O + 2 2-Methylprop-2-enoyl-CoA in the cytosol. Acyl CoA dehydrogenase  isobutyryl CoA (EC 1.3.99.2), encoded by WP_040203954.1 or WP_040207969.1 or WP_040208688.1.
- (R)-2,3-Dihydroxy-3-methylbutanoate -> 3-Methyl-2-oxobutanoate + H2O in the cytosol. Dihydroxy-acid dehydratase (2,3-dihydroxy-3-methylbutanoate) (EC 4.2.1.9), encoded by WP_040206106.1 or WP_040207301.1.
- 3-Methyl-2-oxobutanoate + Acetyl-CoA + H2O -> 3-Carboxy-3-hydroxy-4-methylpentanoate + CoA + H+ in the cytosol. 2-isopropylmalate synthase (EC 2.3.3.13), encoded by WP_040206101.1.
- 2-Isopropylmaleate + H2O <-> 3-Carboxy-3-hydroxy-4-methylpentanoate in the cytosol. 2-isopropylmalate hydratase (EC 4.2.1.33), encoded by WP_040206098.1 and WP_040206099.1.
- H2O + NAD+ + L-Valine <-> 3-Methyl-2-oxobutanoate + H+ + NADH + Ammonium in the cytosol. Valine dehydrogenase (EC 1.4.1.23, 1.4.1.9), encoded by WP_040208185.1.
- 2-Oxoglutarate + L-Valine <-> 3-Methyl-2-oxobutanoate + L-Glutamate in the cytosol. Valine transaminase (EC 2.6.1.6), encoded by WP_040206108.1 or WP_040206504.1.
- 2-Oxoglutarate + L-Isoleucine <-> (S)-3-Methyl-2-oxopentanoate + L-Glutamate in the cytosol. Isoleucine transaminase (EC 2.6.1.42), encoded by WP_040206108.1 or WP_040206504.1.
- 2-Oxoglutarate + L-Leucine <-> 4-Methyl-2-oxopentanoate + L-Glutamate in the cytosol. Leucine transaminase (EC 2.6.1.67), encoded by WP_040206108.1 or WP_040206504.1.
- H2O + L-Leucine + NAD+ <-> 4-Methyl-2-oxopentanoate + H+ + NADH + Ammonium in the cytosol. L leucine dehydrogenase (EC 1.4.1.9), encoded by WP_040208185.1.
- 3-Carboxy-2-hydroxy-4-methylpentanoate + NAD+ -> 3-Carboxy-4-methyl-2-oxopentanoate + H+ + NADH in the cytosol. 3-isopropylmalate dehydrogenase (EC 1.1.1.85), encoded by WP_040206100.1.
- 3-Carboxy-4-methyl-2-oxopentanoate + H+ -> 4-Methyl-2-oxopentanoate + CO2 in the cytosol. 2-Oxo-4-methyl-3-carboxypentanoate decarboxylation (EC 1.1.1.85), spontaneous (no gene).
- 3-Carboxy-2-hydroxy-4-methylpentanoate <-> 2-Isopropylmaleate + H2O in the cytosol. 3-isopropylmalate dehydratase (EC 4.2.1.33), encoded by WP_040206098.1 and WP_040206099.1.
- L-Threonine -> 2-Oxobutanoate + Ammonium in the cytosol. L-threonine deaminase (EC 4.3.1.19), encoded by WP_040205799.1 or WP_040209023.1 or WP_040209050.1.
- 2-Oxobutanoate + H+ + Pyruvate -> (S)-2-Aceto-2-hydroxybutanoate + CO2 in the cytosol. 2-aceto-2-hydroxybutanoate synthase (EC 2.2.1.6), encoded by WP_040206104.1 and WP_040206105.1.
- (S)-2-Aceto-2-hydroxybutanoate + H+ + NADPH <-> (R)-2,3-Dihydroxy-3-methylpentanoate + NADP+ in the cytosol. Ketol-acid reductoisomerase (2-Acetolactate) (EC 1.1.1.86), encoded by WP_040206102.1.
- (R)-2,3-Dihydroxy-3-methylpentanoate -> (S)-3-Methyl-2-oxopentanoate + H2O in the cytosol. Dihydroxy-acid dehydratase (2,3-dihydroxy-3-methylpentanoate) (EC 4.2.1.9), encoded by WP_040206106.1 or WP_040207301.1.

Genes: WP_040204801.1, WP_040206104.1, WP_040206105.1, WP_040203954.1, WP_040207969.1, WP_040208688.1, WP_040206106.1, WP_040207301.1, WP_040206108.1, WP_040206504.1, WP_040206100.1, WP_040206098.1, WP_040206099.1, WP_040206101.1, WP_040206102.1, WP_040208185.1, WP_040205799.1, WP_040209023.1, WP_040209050.1